Reactions with no subsystem in Acinetobacter baylyi ADP1 (part 3 of 4)
Subsystem of Acinetobacter_sp._ADP1_SEED_model (yw595/SEED), a genome-scale metabolic model of Acinetobacter baylyi ADP1. It holds 675 reactions and 324 genes.

reaction | equation | compartment | EC | gene rule | PMID
rxn09211: Phosphatidylserine syntase (n-C18:1) | L-Serine + CDP-1,2-dioctadec-11-enoylglycerol → CMP + H+ + phosphatidylserine dioctadec-11-enoyl | cytosol | 2.7.8.8 | peg.2854 | -
rxn09203: Phosphatidylserine decarboxylase (n-C18:1) | 2 H+ + phosphatidylserine dioctadec-11-enoyl ⇌ CO2 + phosphatidylethanolamine dioctadec-11-enoyl | cytosol | 4.1.1.65 | peg.3217 | -
rxn09136: Phospholipase A1 (phosphatidylethanolamine, n-C18:1) (periplasm) | H2O + phosphatidylethanolamine dioctadec-11-enoyl ⇌ H+ + octadecenoate + 2-Acyl-sn-glycero-3-phosphoethanolamine octadec-11-enoyl | cytosol | 3.1.1.32 | peg.587 | -
rxn09129: Phospholipase A1 (phosphatidate, n-C18:1) (periplasm) | H2O + 1,2-dioctadec-11-enoyl-sn-glycerol 3-phosphate ⇌ H+ + octadecenoate + 2-octadec-11-enoyl-sn-glycerol 3-phosphate | cytosol | 3.1.1.32 | peg.587 | -
rxn08300: diacylglycerol kinase (n-C18:1) | ATP + 1,2-Diacyl-sn-glycerol dioctadec-11-enoyl ⇌ ADP + 1,2-dioctadec-11-enoyl-sn-glycerol 3-phosphate | cytosol | 2.7.1.107 | peg.2583 | -
rxn09450: fatty-acid--CoA ligase (hexadecenoate), peroxisomal | ATP + CoA + H+ + hexadecenoate → PPi + AMP + Hexadecenoyl-CoA | cytosol | 6.2.1.3 | (peg.1390) or (peg.1998) or (peg.439) | -
rxn09148: Phospholipase A2 (phosphatidate, n-C16:1) (periplasm) | H2O + 1,2-dihexadec-9-enoyl-sn-glycerol 3-phosphate ⇌ H+ + hexadecenoate + 1-hexadec-9-enoyl-sn-glycerol 3-phosphate | cytosol | 3.1.1.4 | peg.587 | -
rxn09162: Phospholipase A2 (phosphatidylglycerol, n-C16:1) (periplasm) | H2O + Phosphatidylglycerol dihexadec-9-enoyl ⇌ H+ + hexadecenoate + 1-Acyl-sn-glycero-3-phosphoglycerol hexadec-9-enoyl | cytosol | 3.1.1.4 | peg.587 | -
rxn08846: Lysophospholipase L2 (2-acylglycerophosphoglycerol, n-C14:0) | H2O + 2-Acyl-sn-glycero-3-phosphoglycerol tetradecanoyl ⇌ H+ + Glycerophosphoglycerol + Myristic acid | cytosol | 3.1.1.5 | peg.1854 | -
rxn08848: Lysophospholipase L2 (2-acylglycerophosphoglycerol, n-C16:0) | H2O + 2-Acyl-sn-glycero-3-phosphoglycerol hexadecanoyl ⇌ H+ + Palmitate + Glycerophosphoglycerol | cytosol | 3.1.1.5 | peg.1854 | -
rxn09126: Phospholipase A1 (phosphatidate, n-C16:0) (periplasm) | H2O + 1,2-dihexadecanoyl-sn-glycerol 3-phosphate ⇌ H+ + Palmitate + 2-hexadecanoyl-sn-glycerol 3-phosphate | cytosol | 3.1.1.32 | peg.587 | -
rxn08295: diacylglycerol kinase (n-C14:0) | ATP + 1,2-Diacyl-sn-glycerol ditetradecanoyl ⇌ ADP + 1,2-ditetradecanoyl-sn-glycerol 3-phosphate | cytosol | 2.7.1.107 | peg.2583 | -
rxn09158: Phospholipase A2 (phosphatidylglycerol, n-C12:0) (periplasm) | H2O + Phosphatidylglycerol didodecanoyl ⇌ H+ + ddca + 1-Acyl-sn-glycero-3-phosphoglycerol dodecanoyl | cytosol | 3.1.1.4 | peg.587 | -
rxn08085: 1-tetradec-7-enoyl-sn-glycerol 3-phosphate O-acyltransferase (n-C14:1) | Tetradecenoyl-ACP + 1-tetradec-7-enoyl-sn-glycerol 3-phosphate → ACP + 1,2-ditetradec-7-enoyl-sn-glycerol 3-phosphate | cytosol | 2.3.1.51 | (peg.1478) or (peg.2725) | -
rxn08296: diacylglycerol kinase (n-C14:1) | ATP + 1,2-Diacyl-sn-glycerol ditetradec-7-enoyl ⇌ ADP + 1,2-ditetradec-7-enoyl-sn-glycerol 3-phosphate | cytosol | 2.7.1.107 | peg.2583 | -
rxn08308: CDP-diacylglycerol synthetase (n-C14:1) | CTP + 1,2-ditetradec-7-enoyl-sn-glycerol 3-phosphate ⇌ PPi + CDP-1,2-ditetradec-7-enoylglycerol | cytosol | 2.7.7.41 | (peg.1477) or (peg.606) | -
rxn09207: Phosphatidylserine syntase (n-C14:1) | L-Serine + CDP-1,2-ditetradec-7-enoylglycerol → CMP + H+ + phosphatidylserine ditetradec-7-enoyl | cytosol | 2.7.8.8 | peg.2854 | -
rxn09199: Phosphatidylserine decarboxylase (n-C14:1) | 2 H+ + phosphatidylserine ditetradec-7-enoyl ⇌ CO2 + phosphatidylethanolamine ditetradec-7-enoyl | cytosol | 4.1.1.65 | peg.3217 | -
rxn10211: palmitoyl-1-acylglycerol-3-phosphate O-acyltransferase | Palmitoyl-CoA + 1-hexadecanoyl-sn-glycerol 3-phosphate → CoA + 1,2-dihexadecanoyl-sn-glycerol 3-phosphate | cytosol | 2.3.1.51 | (peg.1478) or (peg.2725) | -
rxn08297: diacylglycerol kinase (n-C16:0) | ATP + 1,2-Diacyl-sn-glycerol dihexadecanoyl ⇌ ADP + 1,2-dihexadecanoyl-sn-glycerol 3-phosphate | cytosol | 2.7.1.107 | peg.2583 | -
rxn08309: CDP-diacylglycerol synthetase (n-C16:0) | CTP + 1,2-dihexadecanoyl-sn-glycerol 3-phosphate ⇌ PPi + CDP-1,2-dihexadecanoylglycerol | cytosol | 2.7.7.41 | (peg.1477) or (peg.606) | -
rxn09208: Phosphatidylserine syntase (n-C16:0) | L-Serine + CDP-1,2-dihexadecanoylglycerol → CMP + H+ + phosphatidylserine dihexadecanoyl | cytosol | 2.7.8.8 | peg.2854 | -
rxn09200: Phosphatidylserine decarboxylase (n-C16:0) | 2 H+ + phosphatidylserine dihexadecanoyl ⇌ CO2 + phosphatidylethanolamine dihexadecanoyl | cytosol | 4.1.1.65 | peg.3217 | -
rxn08086: 1-hexadecanoyl-sn-glycerol 3-phosphate O-acyltransferase (n-C16:0) | Palmitoyl-ACP + 1-hexadecanoyl-sn-glycerol 3-phosphate → ACP + 1,2-dihexadecanoyl-sn-glycerol 3-phosphate | cytosol | 2.3.1.51 | (peg.1478) or (peg.2725) | -
rxn08084: 1-tetradecanoyl-sn-glycerol 3-phosphate O-acyltransferase (n-C14:0) | Myristoyl-ACP + 1-tetradecanoyl-sn-glycerol 3-phosphate → ACP + 1,2-ditetradecanoyl-sn-glycerol 3-phosphate | cytosol | 2.3.1.51 | (peg.1478) or (peg.2725) | -
rxn05360: 4-methyl-3-oxo-hexanoyl-ACP:NADP+ oxidoreductase | NADPH + H+ + 4-methyl-3-oxo-hexanoyl-ACP ⇌ NADP + 4-methyl-3-hydroxy-hexanoyl-ACP | cytosol | 1.1.1.0 | (peg.1885) or (peg.840) | -
rxn05361: 4-methyl-3-hydroxy-hexanoyl-ACP hydro-lyase | 4-methyl-3-hydroxy-hexanoyl-ACP ⇌ H2O + 4-methyl-trans-hex-2-enoyl-ACP | cytosol | 4.2.1.0 | peg.683 | -
rxn05433: 4-methyl-trans-hex-2-enoyl-ACP:NAD+ oxidoreductase (A-specific) | NADH + H+ + 4-methyl-trans-hex-2-enoyl-ACP → NAD + 4-methyl-hexanoyl-ACP | cytosol | 1.3.1.0 | peg.2823 | -
rxn05363: 4-methyl-hexanoyl-ACP:malonyl-[acyl-carrier-protein] C-acyltransferase (decarboxylating) | H+ + Malonyl-acyl-carrierprotein- + 4-methyl-hexanoyl-ACP → CO2 + ACP + 6-methyl-3-oxo-octanoyl-ACP | cytosol | 2.3.1.0 | peg.1993 | -
rxn05364: 6-methyl-3-oxo-octanoyl-ACP:NADP+ oxidoreductase | NADPH + H+ + 6-methyl-3-oxo-octanoyl-ACP ⇌ NADP + 6-methyl-3-hydroxy-octanoyl-ACP | cytosol | 1.1.1.0 | (peg.1885) or (peg.840) | -
rxn05365: 6-methyl-3-hydroxy-octanoyl-ACP hydro-lyase | 6-methyl-3-hydroxy-octanoyl-ACP ⇌ H2O + 6-methyl-trans-oct-2-enoyl-ACP | cytosol | 4.2.1.0 | peg.683 | -
rxn05434: 6-methyl-trans-oct-2-enoyl-ACP:NAD+ oxidoreductase (A-specific) | NADH + H+ + 6-methyl-trans-oct-2-enoyl-ACP → NAD + 6-methyl-octanoyl-ACP | cytosol | 1.3.1.0 | peg.2823 | -
rxn05367: 6-methyl-octanoyl-ACP:malonyl-[acyl-carrier-protein] C-acyltransferase (decarboxylating) | H+ + Malonyl-acyl-carrierprotein- + 6-methyl-octanoyl-ACP → CO2 + ACP + 8-methyl-3-oxo-decanoyl-ACP | cytosol | 2.3.1.0 | peg.1993 | -
rxn05368: 8-methyl-3-oxo-decanoyl-ACP:NADP+ oxidoreductase | NADPH + H+ + 8-methyl-3-oxo-decanoyl-ACP ⇌ NADP + 8-methyl-3-hydroxy-decanoyl-ACP | cytosol | 1.1.1.0 | (peg.1885) or (peg.840) | -
rxn05369: 8-methyl-3-hydroxy-decanoyl-ACP hydro-lyase | 8-methyl-3-hydroxy-decanoyl-ACP ⇌ H2O + 8-methyl-trans-dec-2-enoyl-ACP | cytosol | 4.2.1.0 | peg.683 | -
rxn05435: 8-methyl-trans-dec-2-enoyl-ACP:NAD+ oxidoreductase (A-specific) | NADH + H+ + 8-methyl-trans-dec-2-enoyl-ACP → NAD + 8-methyl-decanoyl-ACP | cytosol | 1.3.1.0 | peg.2823 | -
rxn05371: 8-methyl-decanoyl-ACP:malonyl-[acyl-carrier-protein] C-acyltransferase (decarboxylating) | H+ + Malonyl-acyl-carrierprotein- + 8-methyl-decanoyl-ACP → CO2 + ACP + 10-methyl-3-oxo-dodecanoyl-ACP | cytosol | 2.3.1.0 | peg.1993 | -
rxn05372: 10-methyl-3-oxo-dodecanoyl-ACP:NADP+ oxidoreductase | NADPH + H+ + 10-methyl-3-oxo-dodecanoyl-ACP ⇌ NADP + 10-methyl-3-hydroxy-dodecanoyl-ACP | cytosol | 1.1.1.0 | (peg.1885) or (peg.840) | -
rxn05373: 10-methyl-3-hydroxy-dodecanoyl-ACP hydro-lyase | 10-methyl-3-hydroxy-dodecanoyl-ACP ⇌ H2O + 10-methyl-trans-dodec-2-enoyl-ACP | cytosol | 4.2.1.0 | peg.683 | -
rxn05436: 10-methyl-trans-dodec-2-enoyl-ACP:NAD+ oxidoreductase (A-specific) | NADH + H+ + 10-methyl-trans-dodec-2-enoyl-ACP → NAD + 10-methyl-dodecanoyl-ACP | cytosol | 1.3.1.0 | peg.2823 | -
rxn05375: 10-methyl-dodecanoyl-ACP:malonyl-[acyl-carrier-protein] C-acyltransferase (decarboxylating) | H+ + Malonyl-acyl-carrierprotein- + 10-methyl-dodecanoyl-ACP → CO2 + ACP + 12-methyl-3-oxo-tetra-decanoyl-ACP | cytosol | 2.3.1.0 | peg.1993 | -
rxn05376: 12-methyl-3-oxo-tetra-decanoyl-ACP:NADP+ oxidoreductase | NADPH + H+ + 12-methyl-3-oxo-tetra-decanoyl-ACP ⇌ NADP + 12-methyl-3-hydroxy-tetra-decanoyl-ACP | cytosol | 1.1.1.0 | (peg.1885) or (peg.840) | -
rxn05377: 12-methyl-3-hydroxy-tetra-decanoyl-ACP hydro-lyase | 12-methyl-3-hydroxy-tetra-decanoyl-ACP ⇌ H2O + 12-methyl-trans-tetra-dec-2-enoyl-ACP | cytosol | 4.2.1.0 | peg.683 | -
rxn05437: 12-methyl-trans-tetra-dec-2-enoyl-ACP:NAD+ oxidoreductase (A-specific) | NADH + H+ + 12-methyl-trans-tetra-dec-2-enoyl-ACP → NAD + 12-methyl-tetra-decanoyl-ACP | cytosol | 1.3.1.0 | peg.2823 | -
rxn05379: 12-methyl-tetra-decanoyl-ACP:malonyl-[acyl-carrier-protein] C-acyltransferase (decarboxylating) | H+ + Malonyl-acyl-carrierprotein- + 12-methyl-tetra-decanoyl-ACP → CO2 + ACP + 14-methyl-3-oxo-hexa-decanoyl-ACP | cytosol | 2.3.1.0 | peg.1993 | -
rxn05380: 14-methyl-3-oxo-hexa-decanoyl-ACP:NADP+ oxidoreductase | NADPH + H+ + 14-methyl-3-oxo-hexa-decanoyl-ACP ⇌ NADP + 14-methyl-3-hydroxy-hexa-decanoyl-ACP | cytosol | 1.1.1.0 | (peg.1885) or (peg.840) | -
rxn05381: 14-methyl-3-hydroxy-hexa-decanoyl-ACP hydro-lyase | 14-methyl-3-hydroxy-hexa-decanoyl-ACP ⇌ H2O + 14-methyl-trans-hexa-dec-2-enoyl-ACP | cytosol | 4.2.1.0 | peg.683 | -
rxn05438: 14-methyl-trans-hexa-dec-2-enoyl-ACP:NAD+ oxidoreductase (A-specific) | NADH + H+ + 14-methyl-trans-hexa-dec-2-enoyl-ACP → NAD + 14-methyl-hexa-decanoyl-ACP | cytosol | 1.3.1.0 | peg.2823 | -
rxn05385: 5-methyl-3-oxo-hexanoyl-ACP:NADP+ oxidoreductase | NADPH + H+ + 5-methyl-3-oxo-hexanoyl-ACP ⇌ NADP + 5-methyl-3-hydroxy-hexanoyl-ACP | cytosol | 1.1.1.0 | (peg.1885) or (peg.840) | -
rxn05386: 5-methyl-3-hydroxy-hexanoyl-ACP hydro-lyase | 5-methyl-3-hydroxy-hexanoyl-ACP ⇌ H2O + 5-methyl-trans-hex-2-enoyl-ACP | cytosol | 4.2.1.0 | peg.683 | -
rxn05439: 5-methyl-trans-hex-2-enoyl-ACP:NAD+ oxidoreductase (A-specific) | NADH + H+ + 5-methyl-trans-hex-2-enoyl-ACP → NAD + 5-methyl-hexanoyl-ACP | cytosol | 1.3.1.0 | peg.2823 | -
rxn05388: 5-methyl-hexanoyl-ACP:malonyl-[acyl-carrier-protein] C-acyltransferase (decarboxylating) | H+ + Malonyl-acyl-carrierprotein- + 5-methyl-hexanoyl-ACP → CO2 + ACP + 7-methyl-3-oxo-octanoyl-ACP | cytosol | 2.3.1.0 | peg.1993 | -
rxn05389: 7-methyl-3-oxo-octanoyl-ACP:NADP+ oxidoreductase | NADPH + H+ + 7-methyl-3-oxo-octanoyl-ACP ⇌ NADP + 7-methyl-3-hydroxy-octanoyl-ACP | cytosol | 1.1.1.0 | (peg.1885) or (peg.840) | -
rxn05390: 7-methyl-3-hydroxy-octanoyl-ACP hydro-lyase | 7-methyl-3-hydroxy-octanoyl-ACP ⇌ H2O + 7-methyl-trans-oct-2-enoyl-ACP | cytosol | 4.2.1.0 | peg.683 | -
rxn05440: 7-methyl-trans-oct-2-enoyl-ACP:NAD+ oxidoreductase (A-specific) | NADH + H+ + 7-methyl-trans-oct-2-enoyl-ACP → NAD + 7-methyl-octanoyl-ACP | cytosol | 1.3.1.0 | peg.2823 | -
rxn05392: 7-methyl-octanoyl-ACP:malonyl-[acyl-carrier-protein] C-acyltransferase (decarboxylating) | H+ + Malonyl-acyl-carrierprotein- + 7-methyl-octanoyl-ACP → CO2 + ACP + 9-methyl-3-oxo-decanoyl-ACP | cytosol | 2.3.1.0 | peg.1993 | -
rxn05393: 9-methyl-3-oxo-decanoyl-ACP:NADP+ oxidoreductase | NADPH + H+ + 9-methyl-3-oxo-decanoyl-ACP ⇌ NADP + 9-methyl-3-hydroxy-decanoyl-ACP | cytosol | 1.1.1.0 | (peg.1885) or (peg.840) | -
rxn05394: 9-methyl-3-hydroxy-decanoyl-ACP hydro-lyase | 9-methyl-3-hydroxy-decanoyl-ACP ⇌ H2O + 9-methyl-trans-dec-2-enoyl-ACP | cytosol | 4.2.1.0 | peg.683 | -
rxn05441: 9-methyl-trans-dec-2-enoyl-ACP:NAD+ oxidoreductase (A-specific) | NADH + H+ + 9-methyl-trans-dec-2-enoyl-ACP → NAD + 9-methyl-decanoyl-ACP | cytosol | 1.3.1.0 | peg.2823 | -
rxn05396: 9-methyl-decanoyl-ACP:malonyl-[acyl-carrier-protein] C-acyltransferase (decarboxylating) | H+ + Malonyl-acyl-carrierprotein- + 9-methyl-decanoyl-ACP → CO2 + ACP + 11-methyl-3-oxo-dodecanoyl-ACP | cytosol | 2.3.1.0 | peg.1993 | -
rxn05397: 11-methyl-3-oxo-dodecanoyl-ACP:NADP+ oxidoreductase | NADPH + H+ + 11-methyl-3-oxo-dodecanoyl-ACP ⇌ NADP + 11-methyl-3-hydroxy-dodecanoyl-ACP | cytosol | 1.1.1.0 | (peg.1885) or (peg.840) | -
rxn05398: 11-methyl-3-hydroxy-dodecanoyl-ACP hydro-lyase | 11-methyl-3-hydroxy-dodecanoyl-ACP ⇌ H2O + 11-methyl-trans-dodec-2-enoyl-ACP | cytosol | 4.2.1.0 | peg.683 | -
rxn05442: 11-methyl-trans-dodec-2-enoyl-ACP:NAD+ oxidoreductase (A-specific) | NADH + H+ + 11-methyl-trans-dodec-2-enoyl-ACP → NAD + 11-methyl-dodecanoyl-ACP | cytosol | 1.3.1.0 | peg.2823 | -
rxn05400: 11-methyl-dodecanoyl-ACP:malonyl-[acyl-carrier-protein] C-acyltransferase (decarboxylating) | H+ + Malonyl-acyl-carrierprotein- + 11-methyl-dodecanoyl-ACP → CO2 + ACP + 13-methyl-3-oxo-tetra-decanoyl-ACP | cytosol | 2.3.1.0 | peg.1993 | -
rxn05401: 13-methyl-3-oxo-tetra-decanoyl-ACP:NADP+ oxidoreductase | NADPH + H+ + 13-methyl-3-oxo-tetra-decanoyl-ACP ⇌ NADP + 13-methyl-3-hydroxy-tetra-decanoyl-ACP | cytosol | 1.1.1.0 | (peg.1885) or (peg.840) | -
rxn05402: 13-methyl-3-hydroxy-tetra-decanoyl-ACP hydro-lyase | 13-methyl-3-hydroxy-tetra-decanoyl-ACP ⇌ H2O + 13-methyl-trans-tetra-dec-2-enoyl-ACP | cytosol | 4.2.1.0 | peg.683 | -
rxn05443: 13-methyl-trans-tetra-dec-2-enoyl-ACP:NAD+ oxidoreductase (A-specific) | NADH + H+ + 13-methyl-trans-tetra-dec-2-enoyl-ACP → NAD + 13-methyl-tetra-decanoyl-ACP | cytosol | 1.3.1.0 | peg.2823 | -
rxn05404: 13-methyl-tetra-decanoyl-ACP:malonyl-[acyl-carrier-protein] C-acyltransferase (decarboxylating) | H+ + Malonyl-acyl-carrierprotein- + 13-methyl-tetra-decanoyl-ACP → CO2 + ACP + 15-methyl-3-oxo-hexa-decanoyl-ACP | cytosol | 2.3.1.0 | peg.1993 | -
rxn05405: 15-methyl-3-oxo-hexa-decanoyl-ACP:NADP+ oxidoreductase | NADPH + H+ + 15-methyl-3-oxo-hexa-decanoyl-ACP ⇌ NADP + 15-methyl-3-hydroxy-hexa-decanoyl-ACP | cytosol | 1.1.1.0 | (peg.1885) or (peg.840) | -
rxn05406: 15-methyl-3-hydroxy-hexa-decanoyl-ACP hydro-lyase | 15-methyl-3-hydroxy-hexa-decanoyl-ACP ⇌ H2O + 15-methyl-trans-hexa-dec-2-enoyl-ACP | cytosol | 4.2.1.0 | peg.683 | -
rxn05444: 15-methyl-trans-hexa-dec-2-enoyl-ACP:NAD+ oxidoreductase (A-specific) | NADH + H+ + 15-methyl-trans-hexa-dec-2-enoyl-ACP → NAD + 15-methyl-hexa-decanoyl-ACP | cytosol | 1.3.1.0 | peg.2823 | -
rxn05410: 4-methyl-3-oxo-pentanoyl-ACP:NADP+ oxidoreductase | NADPH + H+ + 4-methyl-3-oxo-pentanoyl-ACP ⇌ NADP + 4-methyl-3-hydroxy-pentanoyl-ACP | cytosol | 1.1.1.0 | (peg.1885) or (peg.840) | -
rxn05411: 4-methyl-3-hydroxy-pentanoyl-ACP hydro-lyase | 4-methyl-3-hydroxy-pentanoyl-ACP ⇌ H2O + 4-methyl-trans-pent-2-enoyl-ACP | cytosol | 4.2.1.0 | peg.683 | -
rxn05445: 4-methyl-trans-pent-2-enoyl-ACP:NAD+ oxidoreductase (A-specific) | NADH + H+ + 4-methyl-trans-pent-2-enoyl-ACP → NAD + 4-methyl-pentanoyl-ACP | cytosol | 1.3.1.0 | peg.2823 | -
rxn05413: 4-methyl-pentanoyl-ACP:malonyl-[acyl-carrier-protein] C-acyltransferase (decarboxylating) | H+ + Malonyl-acyl-carrierprotein- + 4-methyl-pentanoyl-ACP → CO2 + ACP + 6-methyl-3-oxo-heptanoyl-ACP | cytosol | 2.3.1.0 | peg.1993 | -
rxn05414: 6-methyl-3-oxo-heptanoyl-ACP:NADP+ oxidoreductase | NADPH + H+ + 6-methyl-3-oxo-heptanoyl-ACP ⇌ NADP + 6-methyl-3-hydroxy-heptanoyl-ACP | cytosol | 1.1.1.0 | (peg.1885) or (peg.840) | -
rxn05415: 6-methyl-3-hydroxy-heptanoyl-ACP hydro-lyase | 6-methyl-3-hydroxy-heptanoyl-ACP ⇌ H2O + 6-methyl-trans-hept-2-enoyl-ACP | cytosol | 4.2.1.0 | peg.683 | -
rxn05446: 6-methyl-trans-hept-2-enoyl-ACP:NAD+ oxidoreductase (A-specific) | NADH + H+ + 6-methyl-trans-hept-2-enoyl-ACP → NAD + 6-methyl-heptanoyl-ACP | cytosol | 1.3.1.0 | peg.2823 | -
rxn05417: 6-methyl-heptanoyl-ACP:malonyl-[acyl-carrier-protein] C-acyltransferase (decarboxylating) | H+ + Malonyl-acyl-carrierprotein- + 6-methyl-heptanoyl-ACP → CO2 + ACP + 8-methyl-3-oxo-nonanoyl-ACP | cytosol | 2.3.1.0 | peg.1993 | -
rxn05418: 8-methyl-3-oxo-nonanoyl-ACP:NADP+ oxidoreductase | NADPH + H+ + 8-methyl-3-oxo-nonanoyl-ACP ⇌ NADP + 8-methyl-3-hydroxy-nonanoyl-ACP | cytosol | 1.1.1.0 | (peg.1885) or (peg.840) | -
rxn05419: 8-methyl-3-hydroxy-nonanoyl-ACP hydro-lyase | 8-methyl-3-hydroxy-nonanoyl-ACP ⇌ H2O + 8-methyl-trans-non-2-enoyl-ACP | cytosol | 4.2.1.0 | peg.683 | -
rxn05447: 8-methyl-trans-non-2-enoyl-ACP:NAD+ oxidoreductase (A-specific) | NADH + H+ + 8-methyl-trans-non-2-enoyl-ACP → NAD + 8-methyl-nonanoyl-ACP | cytosol | 1.3.1.0 | peg.2823 | -
rxn05421: 8-methyl-nonanoyl-ACP:malonyl-[acyl-carrier-protein] C-acyltransferase (decarboxylating) | H+ + Malonyl-acyl-carrierprotein- + 8-methyl-nonanoyl-ACP → CO2 + ACP + 10-methyl-3-oxo-undecanoyl-ACP | cytosol | 2.3.1.0 | peg.1993 | -
rxn05422: 10-methyl-3-oxo-undecanoyl-ACP:NADP+ oxidoreductase | NADPH + H+ + 10-methyl-3-oxo-undecanoyl-ACP ⇌ NADP + 10-methyl-3-hydroxy-undecanoyl-ACP | cytosol | 1.1.1.0 | (peg.1885) or (peg.840) | -
rxn05423: 10-methyl-3-hydroxy-undecanoyl-ACP hydro-lyase | 10-methyl-3-hydroxy-undecanoyl-ACP ⇌ H2O + 10-methyl-trans-undec-2-enoyl-ACP | cytosol | 4.2.1.0 | peg.683 | -
rxn05448: 10-methyl-trans-undec-2-enoyl-ACP:NAD+ oxidoreductase (A-specific) | NADH + H+ + 10-methyl-trans-undec-2-enoyl-ACP → NAD + 10-methyl-undecanoyl-ACP | cytosol | 1.3.1.0 | peg.2823 | -
rxn05425: 10-methyl-undecanoyl-ACP:malonyl-[acyl-carrier-protein] C-acyltransferase (decarboxylating) | H+ + Malonyl-acyl-carrierprotein- + 10-methyl-undecanoyl-ACP → CO2 + ACP + 12-methyl-3-oxo-tridecanoyl-ACP | cytosol | 2.3.1.0 | peg.1993 | -
rxn05426: 12-methyl-3-oxo-tridecanoyl-ACP:NADP+ oxidoreductase | NADPH + H+ + 12-methyl-3-oxo-tridecanoyl-ACP ⇌ NADP + 12-methyl-3-hydroxy-tridecanoyl-ACP | cytosol | 1.1.1.0 | (peg.1885) or (peg.840) | -
rxn05427: 12-methyl-3-hydroxy-tridecanoyl-ACP hydro-lyase | 12-methyl-3-hydroxy-tridecanoyl-ACP ⇌ H2O + 12-methyl-trans-tridec-2-enoyl-ACP | cytosol | 4.2.1.0 | peg.683 | -
rxn05449: 12-methyl-trans-tridec-2-enoyl-ACP:NAD+ oxidoreductase (A-specific) | NADH + H+ + 12-methyl-trans-tridec-2-enoyl-ACP → NAD + 12-methyl-tridecanoyl-ACP | cytosol | 1.3.1.0 | peg.2823 | -
rxn05429: 12-methyl-tridecanoyl-ACP:malonyl-[acyl-carrier-protein] C-acyltransferase (decarboxylating) | H+ + Malonyl-acyl-carrierprotein- + 12-methyl-tridecanoyl-ACP → CO2 + ACP + 14-methyl-3-oxo-pentadecanoyl-ACP | cytosol | 2.3.1.0 | peg.1993 | -
rxn05430: 14-methyl-3-oxo-pentadecanoyl-ACP:NADP+ oxidoreductase | NADPH + H+ + 14-methyl-3-oxo-pentadecanoyl-ACP ⇌ NADP + 14-methyl-3-hydroxy-pentadecanoyl-ACP | cytosol | 1.1.1.0 | (peg.1885) or (peg.840) | -
rxn05431: 14-methyl-3-hydroxy-pentadecanoyl-ACP hydro-lyase | 14-methyl-3-hydroxy-pentadecanoyl-ACP ⇌ H2O + 14-methyl-trans-pentadec-2-enoyl-ACP | cytosol | 4.2.1.0 | peg.683 | -
rxn05450: 14-methyl-trans-pentadec-2-enoyl-ACP:NAD+ oxidoreductase (A-specific) | NADH + H+ + 14-methyl-trans-pentadec-2-enoyl-ACP → NAD + 14-methyl-pentadecanoyl-ACP | cytosol | 1.3.1.0 | peg.2823 | -
rxn05466: Ammonia transport via diffusion | NH3 [extracellular] ⇌ NH3 [cytosol] | several | - | (peg.2314) or (peg.2685) or (peg.518) | -
rxn08707: Heme O synthase | H2O + Heme + Farnesyldiphosphate ⇌ PPi + hemeO | cytosol | 2.5.1.- | peg.2033 | -
rxn05536: Dipeptide transport via ABC system (met-ala) | H2O [cytosol] + ATP [cytosol] + met-L-ala-L [extracellular] → ADP [cytosol] + Phosphate [cytosol] + H+ [cytosol] + met-L-ala-L [cytosol] | several | 3.A.1.5.- | peg.57 | -
rxn00433: Sarcosine:oxygen oxidoreductase (demethylating) | H2O + O2 + Sarcosine → H2O2 + Glycine + Formaldehyde | cytosol | 1.5.3.1 | peg.2330 and peg.2332 | -
rxn05544: Dipeptide transport via ABC system (ala-leu) | H2O [cytosol] + ATP [cytosol] + Ala-Leu [extracellular] → ADP [cytosol] + Phosphate [cytosol] + H+ [cytosol] + Ala-Leu [cytosol] | several | 3.6.3.23, 3.A.1.5.- | peg.57 | -
rxn05616: magnesium transport in/out via permease (no H+) | Mg_Mg [extracellular] → Mg_Mg [cytosol] | several | 1.A.35.-.- | (peg.2581) or (peg.2937 and peg.954) | -
rxn02186: 2,3-Dihydroxy-3-methylbutanoate:NADP+ oxidoreductase (isomerizing) | NADPH + H+ + ALCTT ⇌ NADP + 2,3-Dihydroxy-isovalerate | cytosol | 1.1.1.86 | peg.2809 | -
rxn12848: Gly-Cys ABC transporters | H2O [cytosol] + ATP [cytosol] + Gly-Cys [extracellular] → ADP [cytosol] + Phosphate [cytosol] + Gly-Cys [cytosol] | several | 3.A.1.5.- | peg.57 | -
rxn10125: NAD(P) transhydrogenase | NADH [cytosol] + NADP [cytosol] + 2 H+ [extracellular] ⇌ NAD [cytosol] + NADPH [cytosol] + 2 H+ [cytosol] | several | 1.6.1.1 | (peg.2172) or (peg.2792 and peg.2793 and peg.2794) | -
rxn05614: L-methionine R-oxide transport via ABC system | H2O [cytosol] + ATP [cytosol] + L-methionine R-oxide [extracellular] → ADP [cytosol] + Phosphate [cytosol] + H+ [cytosol] + L-methionine R-oxide [cytosol] | several | - | (peg.1964 and peg.1965) or (peg.2052 and peg.2053 and peg.2054) | -
rxn09692: choline transport via proton symport | H+ [extracellular] + Choline [extracellular] → H+ [cytosol] + Choline [cytosol] | several | - | peg.1062 and peg.1063 | -
rxn10770: choline dehydrogenase | NAD + Choline ⇌ NADH + H+ + Betaine aldehyde | cytosol | 1.1.1.1 | peg.1059 | -
rxn05201: Hypoxanthine ion-coupled transport | H+ [extracellular] + HYXN [extracellular] ⇌ H+ [cytosol] + HYXN [cytosol] | several | - | peg.313 | -
rxn01297: Xanthine:NAD+ oxidoreductase | H2O + NAD + HYXN ⇌ NADH + H+ + XAN | cytosol | 1.17.1.4 | peg.2068 and peg.2069 | -
rxn05202: Xanthine ion-coupled transport | H+ [extracellular] + XAN [extracellular] ⇌ H+ [cytosol] + XAN [cytosol] | several | 2.A.40.-.- | (peg.169) or (peg.390) or (peg.568) | -
rxn01522: xanthine:NAD+ oxidoreductase | H2O + NAD + XAN ⇌ NADH + H+ + Urate | cytosol | 1.17.1.4 | peg.2068 and peg.2069 | -
rxn01523: Urate:oxygen oxidoreductase | H2O + O2 + Urate ⇌ H2O2 + 5-Hydroxyisourate | cytosol | 1.7.3.3 | peg.3195 | -
rxn04132 | H2O + 5-Hydroxyisourate → CO2 + (R)-Allantoin | cytosol | - | none (spontaneous) | -
rxn04133 | H2O + 5-Hydroxyisourate → CO2 + Allantoin | cytosol | - | none (spontaneous) | -
rxn03906 | NADH + O2 + 2 H+ + 1-Hydroxy-2-naphthoate → H2O + NAD + CO2 + 1,2-Naphthalenediol | cytosol | 1.14.13.1 | (peg.1005) or (peg.1727) or (peg.3198) or (peg.784) | -
rxn01258: Chorismate hydroxymutase | Chorismate ⇌ Isochorismate | cytosol | 5.4.4.2 | peg.2534 | -
rxn05229: NCAIR synthetase and NCAIR mutase | ATP + H2CO3 + AIR → ADP + Phosphate + H+ + 5'-Phosphoribosyl-4-carboxy-5-aminoimidazole | cytosol | - | peg.3302 and peg.3303 | -
rxn10042: ATP synthase (four protons for one ATP) | ADP [cytosol] + Phosphate [cytosol] + 4 H+ [extracellular] ⇌ H2O [cytosol] + ATP [cytosol] + 3 H+ [cytosol] | several | 3.6.3.14, 7.1.2.2 | peg.267 and peg.268 and peg.269 and peg.270 and peg.271 and peg.272 and peg.273 and peg.274 and peg.275 | -
rxn04745: salicylate,NADH:oxygen oxidoreductase | NADH + O2 + 2 H+ + 4-Hydroxymethylsalicylate → H2O + NAD + CO2 + 4-Hydroxymethylcatechol | cytosol | 1.14.13.1 | (peg.1005) or (peg.1727) or (peg.3198) or (peg.784) | -
rxn02314: ATP:D-tagatose-6-phosphate 1-phosphotransferase | ATP + D-Tagatose 6-phosphate ⇌ ADP + D-Tagatose 1,6-biphosphate | cytosol | 2.7.1.144 | peg.1900 | -
rxn02853: Imidazole acetaldehyde:NAD+ oxidoreductase | H2O + NAD + Imidazole acetaldehyde ⇌ NADH + 2 H+ + 4-Imidazoleacetate | cytosol | 1.2.1.3 | (peg.1049) or (peg.1210) or (peg.1395) or (peg.1925) | -
rxn03991: nitric oxide, NADPH2:oxygen oxidoreductase | NADPH + 2 O2 + 2 NO ⇌ NADP + H+ + 2 Nitrate | cytosol | 1.14.12.17 | peg.2924 | -
rxn03990: nitric oxide, NAD(P)H2:oxygen oxidoreductase | NADH + 2 O2 + 2 NO ⇌ NAD + H+ + 2 Nitrate | cytosol | 1.14.12.17 | peg.2924 | -
rxn05627: nitrate transport in via proton symport | H+ [extracellular] + Nitrate [extracellular] ⇌ H+ [cytosol] + Nitrate [cytosol] | several | - | peg.1823 | -
rxn05316: INSt2r | H+ [extracellular] + Inosine [extracellular] ⇌ H+ [cytosol] + Inosine [cytosol] | several | - | peg.2273 | -
rxn10168: Potassium ABC transporter | H2O [cytosol] + ATP [cytosol] + K+ [extracellular] → ADP [cytosol] + Phosphate [cytosol] + H+ [cytosol] + K+ [cytosol] | several | 3.6.3.10, 3.6.3.12, 7.2.2.d | peg.2700 and peg.2701 and peg.2702 | -
rxn10153: Malate transport via proton symport (2 H) | 2 H+ [extracellular] + L-Malate [extracellular] ⇌ 2 H+ [cytosol] + L-Malate [cytosol] | several | - | peg.2132 | -
rxn05605: L-malate transport in via proton symport | H+ [extracellular] + L-Malate [extracellular] ⇌ H+ [cytosol] + L-Malate [cytosol] | several | 2.A.56.-.- | (peg.1123) or (peg.733) | -
rxn05621: methanesulfonate transport via ABC system | H2O [cytosol] + ATP [cytosol] + methanesulfonate [extracellular] → ADP [cytosol] + Phosphate [cytosol] + H+ [cytosol] + methanesulfonate [cytosol] | several | - | peg.1411 | -
rxn08468: FMNH2-dependent monooxygenase (methanesulfonate) | O2 + FMNH2 + methanesulfonate → H2O + FMN + Formaldehyde + Sulfite | cytosol | 1.14.14.34 | (peg.1160) or (peg.1334) or (peg.1340) or (peg.1348) or (peg.1356) | -
rxn03975: FMNH2:NADP+ oxidoreductase | NADPH + FMN + H+ → NADP + FMNH2 | cytosol | 1.5.1.29 | peg.3134 | -
rxn08471: FMNH2-dependent monooxygenase (sulfoacetate) | O2 + FMNH2 + Sulfoacetate → H2O + Glyoxalate + FMN + Sulfite | cytosol | - | (peg.1160) or (peg.1334) or (peg.1340) or (peg.1348) or (peg.1356) | -
rxn03974: FMNH2:NAD+ oxidoreductase | NADH + FMN + H+ → NAD + FMNH2 | cytosol | 1.5.1.29 | peg.3134 | -
rxn10067: FMN-dependent monooxygenase (hexanesulfonate) | O2 + FMNH2 + hexanesulfonate → H2O + FMN + Sulfite + hexanal | cytosol | - | (peg.1160) or (peg.1334) or (peg.1340) or (peg.1348) or (peg.1356) | -
rxn05737: FMN-dependent monooxygenase (taurine) | O2 + Taurine + FMNH2 → H2O + FMN + Sulfite + Aminoacetaldehyde | cytosol | 1.14.14.5 | (peg.1160) or (peg.1334) or (peg.1340) or (peg.1348) or (peg.1356) | -
rxn08467: FMNH2-dependent monooxygenase | O2 + FMNH2 + Isethionate → H2O + FMN + Sulfite + Glycolaldehyde | cytosol | 1.14.14.5 | (peg.1160) or (peg.1334) or (peg.1340) or (peg.1348) or (peg.1356) | -
rxn00979: glycolaldehyde:NAD+ oxidoreductase | H2O + NAD + Glycolaldehyde ⇌ NADH + 2 H+ + Glycolate | cytosol | 1.2.1.21 | GAPFILLING | -
rxn08469: FMNH2-dependent monooxygenase (ethanesulfonate) | O2 + FMNH2 + ethanesulfonate → H2O + FMN + Acetaldehyde + Sulfite | cytosol | - | (peg.1160) or (peg.1334) or (peg.1340) or (peg.1348) or (peg.1356) | -
rxn08470: FMNH2-dependent monooxygenase (butanesulfonate) | O2 + FMNH2 + butanesulfonate → H2O + FMN + Sulfite + Butanal | cytosol | 1.14.14.5 | (peg.1160) or (peg.1334) or (peg.1340) or (peg.1348) or (peg.1356) | -
rxn05145: Orthophosphate-ABC transport | H2O [cytosol] + ATP [cytosol] + Phosphate [extracellular] ⇌ ADP [cytosol] + 2 Phosphate [cytosol] + H+ [cytosol] | several | 3.6.3.27, 3.A.1.7.-, 7.3.2.1 | peg.232 and peg.233 and peg.235 and peg.234 | -
rxn05460: 3-Oxooctodecanoyl-ACP:malonyl-[acyl-carrier-protein] C-acyltransferase (decarboxylating) | H+ + hexadecanoyl-acp + Malonyl-acyl-carrierprotein- → CO2 + ACP + 3-Oxooctodecanoyl-ACP | cytosol | 2.3.1.0 | peg.1993 | -
rxn05461: 3-Hydroxyoctodecanoyl-ACP:NADP+ oxidoreductase | NADPH + H+ + 3-Oxooctodecanoyl-ACP ⇌ NADP + 3-Hydroxyoctodecanoyl-ACP | cytosol | 1.1.1.0 | (peg.1885) or (peg.840) | -
rxn05462: trans-Octodec-2-enoyl-ACP hydro-lyase | 3-Hydroxyoctodecanoyl-ACP ⇌ H2O + trans-Octodec-2-enoyl-ACP | cytosol | 4.2.1.0 | peg.683 | -
rxn05464: trans-Octodec-2-enoyl-ACP:NAD+ oxidoreductase (A-specific) | NADH + H+ + trans-Octodec-2-enoyl-ACP → NAD + Octodecanoyl-ACP | cytosol | 1.3.1.0 | peg.2823 | -
rxn05555: iron (II) transport via ABC system | H2O [cytosol] + ATP [cytosol] + Fe2+ [extracellular] → ADP [cytosol] + Phosphate [cytosol] + H+ [cytosol] + Fe2+ [cytosol] | several | - | peg.609 | -
rxn00056: Fe(II):oxygen oxidoreductase | O2 + 4 H+ + 4 Fe2+ ⇌ 2 H2O + 4 fe3 | cytosol | 1.16.3.1 | peg.225 | -
rxn03241: (S)-3-Hydroxytetradecanoyl-CoA hydro-lyase | (S)-3-Hydroxytetradecanoyl-CoA ⇌ H2O + (2E)-Tetradecenoyl-CoA | cytosol | 4.2.1.17 | (peg.1386) or (peg.1389) or (peg.1628) or (peg.1747) or (peg.812) | -
rxn10014: acyl-CoA dehydrogenase (tetradecanoyl-CoA) | NADH + H+ + (2E)-Tetradecenoyl-CoA → NAD + Myristoyl-CoA | cytosol | 1.3.99.3 | (peg.1384) or (peg.1424) or (peg.1430) or (peg.1620) or (peg.1738) or (peg.1799) or (peg.2131) or (peg.2174) or (peg.2890) | -
rxn12851: Gly-Try ABC transporters | H2O [cytosol] + ATP [cytosol] + Gly-Tyr [extracellular] → ADP [cytosol] + Phosphate [cytosol] + Gly-Tyr [cytosol] | several | 3.A.1.5.- | peg.57 | -
rxn05153: Sulfate-ABC transport | H2O [cytosol] + ATP [cytosol] + Sulfate [extracellular] → ADP [cytosol] + Phosphate [cytosol] + Sulfate [cytosol] + H+ [cytosol] | several | 3.6.3.25 | peg.2368 and peg.2370 and peg.2371 and peg.2372 | -
rxn05651: sulfate transport in via proton symport | Sulfate [extracellular] + H+ [extracellular] ⇌ Sulfate [cytosol] + H+ [cytosol] | several | 2.A.53.-.- | peg.311 | -
rxn09240: Sulfate adenyltransferase | H2O + ATP + GTP + Sulfate ⇌ Phosphate + PPi + GDP + APS | cytosol | 2.7.7.4 | peg.1220 and peg.1221 | -
rxn10122: NADH dehydrogenase (ubiquinone-8 & 3.5 protons) | NADH [cytosol] + 4.5 H+ [cytosol] + Ubiquinone-8 [cytosol] ⇌ NAD [cytosol] + 3.5 H+ [extracellular] + Ubiquinol-8 [cytosol] | several | 1.6.5.3 | peg.473 and peg.474 and peg.540 and peg.541 and peg.542 and peg.543 and peg.544 and peg.545 and peg.546 and peg.547 and peg.548 and peg.549 and peg.550 | -
rxn05198: Cytidine ion-coupled transport | H+ [extracellular] + Cytidine [extracellular] ⇌ H+ [cytosol] + Cytidine [cytosol] | several | - | peg.2273 | -
rxn00707: ITP:cytidine 5'-phosphotransferase | ITP + Cytidine ⇌ CMP + IDP | cytosol | 2.7.1.48 | peg.2236 | -
rxn05247: FACOAL140(ISO) | ATP + CoA + H+ + fa1 → PPi + AMP + fa1coa | cytosol | 6.2.1.3 | (peg.1390) or (peg.1998) or (peg.439) | -
rxn09688: deoxyguanosine transport in via proton symport | H+ [extracellular] + Deoxyguanosine [extracellular] ⇌ H+ [cytosol] + Deoxyguanosine [cytosol] | several | - | peg.2273 | -
rxn05594: Isethionate transport via ABC system | H2O [cytosol] + ATP [cytosol] + Isethionate [extracellular] → ADP [cytosol] + Phosphate [cytosol] + H+ [cytosol] + Isethionate [cytosol] | several | - | peg.1411 | -
rxn05493: 2-oxoglutarate transport in via proton symport | 2-Oxoglutarate [extracellular] + H+ [extracellular] ⇌ 2-Oxoglutarate [cytosol] + H+ [cytosol] | several | 2.A.1.6.- | peg.1464 | -
rxn03630: Taurine, 2-oxoglutarate:O2 oxidoreductase (sulfite-forming) | O2 + 2-Oxoglutarate + Taurine → CO2 + Succinate + Sulfite + Aminoacetaldehyde | cytosol | 1.14.11.17 | peg.1410 | -
rxn10473: chlorideion transport out via diffusion | Cl- [extracellular] ⇌ Cl- [cytosol] | several | - | peg.156 | -
rxn08975: NADH dehydrogenase (ubiquinone-8 ) | NADH + H+ + Ubiquinone-8 → NAD + Ubiquinol-8 | cytosol | 1.6.5.2, 1.6.5.3, 1.6.5.9 | peg.3280 | -
rxn05534: Dipeptide transport via ABC system (gly-glu) | H2O [cytosol] + ATP [cytosol] + gly-glu-L [extracellular] → ADP [cytosol] + Phosphate [cytosol] + H+ [cytosol] + gly-glu-L [cytosol] | several | - | peg.57 | -
rxn00002: Urea-1-carboxylate amidohydrolase | H2O + 3 H+ + Allophanate → 2 CO2 + 2 NH3 | cytosol | 3.5.1.54 | peg.2116 | -
rxn10060: NAD kinase (dTTP) | NAD + TTP ⇌ NADP + dTDP | cytosol | 2.7.1.23 | peg.2135 | -
rxn09225: rhamnosyltransferase I (LPS core biosynthesis) | dTDP-rhamnose + kdo-phospho-heptosyl-phospho-heptosyl-heptosyl-kdo2-lipidA ⇌ dTDP + inner core oligosaccharide lipid A | cytosol | - | INITIALGAPFILLING | -
rxn08618: glucosyltransferase I (LPS core synthesis) | UDP-glucose + inner core oligosaccharide lipid A ⇌ UDP + glucosyl-inner core oligosaccharide lipid A | cytosol | 2.4.1.- | INITIALGAPFILLING | -
rxn08583: galactosyltransferase I (LPS core synthesis) | UDP-glucose + glucosyl-inner core oligosaccharide lipid A ⇌ UDP + galactosyl-glucosyl-inner core oligosaccharide lipid A | cytosol | 2.4.1.- | INITIALGAPFILLING | -
rxn08619: glucosyltransferase II (LPS core synthesis) | UDP-glucose + galactosyl-glucosyl-inner core oligosaccharide lipid A ⇌ UDP + glucosyl-galactosyl-glucosyl-inner core oligosaccharide lipid A | cytosol | 2.4.1.- | INITIALGAPFILLING | -
rxn08620: glucosyltransferase III (LPS core synthesis) | UDP-glucose + glucosyl-galactosyl-glucosyl-inner core oligosaccharide lipid A ⇌ UDP + glucosyl-glucosyl-galactosyl-glucosyl-inner core oligosaccharide lipid A | cytosol | 2.4.1.- | INITIALGAPFILLING | -
rxn08713: heptosyltransferase IV (LPS core synthesis) | ADP-L-glycero-D-manno-heptose + glucosyl-glucosyl-galactosyl-glucosyl-inner core oligosaccharide lipid A ⇌ ADP + core oligosaccharide lipid A | cytosol | 2.4.1.56 | INITIALGAPFILLING | -